One subsystem of AGORA2 Escherichia coli O157 str NCCP15739, a genome-scale metabolic model of Escherichia coli O157 str NCCP15739, version 2.01: 8 reactions and 12 genes.

1. (5-Glutamyl)-peptide:amino-acid 5-glutamyltransferase, EC 2.3.2.2
   L-3-Cyanoalanine + L-glutamate + H+ <-> gamma-Glutamyl-beta-cyanoalanine + H2O  (cytosol)
   Genes: D809_RS0104435

2. (5-Glutamyl)-peptide:amino-acid 5-glutamyltransferase, EC 2.3.2.2
   L-3-Cyanoalanine + L-glutamate + 2 H+ -> gamma-Glutamyl-3-aminopropiononitrile + CO2 + H2O  (cytosol)
   Genes: D809_RS0104435

3. Alanyl Aminopeptidase (Cys-Gly), EC 3.4.11.1, 3.4.11.2, 3.4.11.23, 3.4.13.-, 3.4.13.18
   L-cysteinylglycine + H2O -> L-cysteine + Glycine  (cytosol)
   Genes: D809_RS0101555 or D809_RS0120550 or D809_RS0111835 or D809_RS0106350 or D809_RS0123625 or D809_RS0108670 or D809_RS0100270

4. Gamma-Glutamylcysteine Synthetase, EC 6.3.2.2
   ATP + L-cysteine + L-glutamate -> ADP + gamma-L-Glutamyl-L-cysteine + H+ + phosphate  (cytosol)
   Genes: D809_RS0101925

5. Glutathione Synthetase, EC 6.3.2.3
   ATP + gamma-L-Glutamyl-L-cysteine + Glycine -> ADP + Reduced glutathione + H+ + phosphate  (cytosol)
   Genes: D809_RS0103360

6. Glutathione Peroxidase, EC 1.11.1.9
   2 Reduced glutathione + Hydrogen peroxide -> Oxidized glutathione + 2 H2O  (cytosol)
   Genes: D809_RS0108005

7. glutathione disulfide reductase, EC 1.8.1.7
   2 Reduced glutathione + NADP+ <-> Oxidized glutathione + H+ + NADPH  (cytosol)
   Genes: D809_RS0104025

8. Gamma-glutamyltransferase, EC 2.3.2.2
   L-cysteinylglycine + L-glutamate -> Reduced glutathione + H2O  (cytosol)
   Genes: D809_RS0104435

Genes: D809_RS0104435, D809_RS0101555, D809_RS0120550, D809_RS0111835, D809_RS0106350, D809_RS0123625, D809_RS0108670, D809_RS0100270, D809_RS0101925, D809_RS0108005, D809_RS0104025, D809_RS0103360

Subsystem: Glutathione metabolism